A KEGG organism pathway
Organism: Melaminivora jejuensis (Prokaryotes > Bacteria > Betaproteobacteria > Melaminivora) (part 2 of 2)
Projected from a reference pathway through KEGG orthologs, so not all of it need apply to this organism.

Further reactions
trans,trans-Farnesyl diphosphate <=> all-trans-Octaprenyl diphosphate. trans,trans-Farnesyl diphosphate + 5 Isopentenyl diphosphate <=> all-trans-Octaprenyl diphosphate + 5 Diphosphate (R09248, EC 2.5.1.90). Catalysed by octaprenyl-diphosphate synthase: LVC68_13150.
S-Farnesyl protein <=> Protein C-terminal S-farnesyl-L-cysteine. S-Farnesyl protein + H2O <=> Protein C-terminal S-farnesyl-L-cysteine + Peptide (R09845, EC 3.4.24.84). Catalysed by STE24 endopeptidase: LVC68_05615.
Acyl-carrier protein + Malonyl-CoA <=> Malonyl-[acyl-carrier protein]. Malonyl-CoA + Acyl-carrier protein <=> CoA + Malonyl-[acyl-carrier protein] (R01626, EC 2.3.1.39). Catalysed by [acyl-carrier-protein] S-malonyltransferase: fabD (LVC68_11850).
Acetyl-CoA <=> Malonyl-CoA. ATP + Acetyl-CoA + HCO3- <=> ADP + Orthophosphate + Malonyl-CoA (R00742, EC 6.4.1.2). Catalysed by acetyl-CoA carboxylase, biotin carboxylase subunit: accC (LVC68_03180); acetyl-CoA carboxylase carboxyl transferase subunit alpha: LVC68_10460; acetyl-CoA carboxylase carboxyl transferase subunit beta: accD (LVC68_11690); acetyl-CoA carboxylase biotin carboxyl carrier protein: accB (LVC68_03175); acetyl-CoA/propionyl-CoA/long-chain acyl-CoA carboxylase, biotin carboxylase, biotin carboxyl carrier protein: LVC68_04735.
Acetaldehyde <=> Acetate. Acetaldehyde + NAD+ + H2O <=> Acetate + NADH + H+ (R00710, EC 1.2.1.3). Catalysed by aldehyde dehydrogenase (NAD+): LVC68_07075.
Acetate <=> Acetyl-CoA. ATP + Acetate + CoA <=> AMP + Diphosphate + Acetyl-CoA (R00235, EC 6.2.1.1). Catalysed by acetyl-CoA synthetase: LVC68_07545, acs (LVC68_12930).
Propanoyl-CoA + Acetyl-CoA <=> 2-Methylacetoacetyl-CoA. Propanoyl-CoA + Acetyl-CoA <=> CoA + 2-Methylacetoacetyl-CoA (R00927, EC 2.3.1.16). Catalysed by acetyl-CoA acyltransferase: LVC68_14180.
Acetaldehyde <=> Acetate. Acetaldehyde + NADP+ + H2O <=> Acetate + NADPH + H+ (R00711, EC 1.2.1.-). Catalysed by aldehyde dehydrogenase: LVC68_02740.
Malonyl-CoA <=> Dodecanoyl-[acyl-carrier protein]. Malonyl-CoA + Acetyl-CoA <=> Dodecanoyl-[acyl-carrier protein] (R11671). Catalysed by 3-oxoacyl-[acyl-carrier protein] reductase: fabG (LVC68_00415), LVC68_05305, fabG (LVC68_11845); enoyl-[acyl-carrier protein] reductase I: fabI (LVC68_02335), fabI (LVC68_06875); [acyl-carrier-protein] S-malonyltransferase: fabD.
Pyruvate <=> Phosphoenolpyruvate. ATP + Pyruvate + H2O <=> AMP + Phosphoenolpyruvate + Orthophosphate (R00199, EC 2.7.9.2). Catalysed by pyruvate, water dikinase: ppsA (LVC68_12490).
Pyruvate <=> Phosphoenolpyruvate. ATP + Pyruvate <=> ADP + Phosphoenolpyruvate (R00200, EC 2.7.1.40). Catalysed by pyruvate kinase: pyk (LVC68_16320).
Pyruvate <=> Acetyl-CoA. Pyruvate + CoA + NAD+ <=> Acetyl-CoA + CO2 + NADH + H+ (R00209, EC 1.2.1.104). Catalysed by pyruvate dehydrogenase E1 component: aceE (LVC68_07860); dihydrolipoyl dehydrogenase: lpdA, LVC68_10110; pyruvate dehydrogenase E2 component (dihydrolipoyllysine-residue acetyltransferase): aceF (LVC68_07865).
Oxaloacetate <=> Phosphoenolpyruvate. GTP + Oxaloacetate <=> GDP + Phosphoenolpyruvate + CO2 (R00431, EC 4.1.1.32). Catalysed by phosphoenolpyruvate carboxykinase (GTP): LVC68_16730.
Oxaloacetate <=> Phosphoenolpyruvate. ITP + Oxaloacetate <=> IDP + Phosphoenolpyruvate + CO2 (R00726, EC 4.1.1.32). Catalysed by phosphoenolpyruvate carboxykinase (GTP): LVC68_16730.
4-Coumarate <=> 4-Hydroxystyrene. 4-Coumarate <=> 4-Hydroxystyrene + CO2 (R02952, EC 4.1.1.102). Catalysed by flavin prenyltransferase: LVC68_11620.
(S)-4-Hydroxymandelate <=> 4-Hydroxyphenylglyoxylate. (S)-4-Hydroxymandelate + Oxygen <=> 4-Hydroxyphenylglyoxylate + Hydrogen peroxide (R06633, EC 1.1.3.46). Catalysed by 4-hydroxymandelate oxidase: LVC68_02580.
L-Tyrosine <=> 3-(4-Hydroxyphenyl)pyruvate. L-Tyrosine + 2-Oxoglutarate <=> 3-(4-Hydroxyphenyl)pyruvate + L-Glutamate (R00734, EC 2.6.1.57, 2.6.1.9). Catalysed by histidinol-phosphate aminotransferase: LVC68_08640, hisC; aromatic-amino-acid transaminase: LVC68_10085.
Dimethylallyl diphosphate <=> tRNA containing 6-isopentenyladenosine. Dimethylallyl diphosphate + tRNA adenine <=> Diphosphate + tRNA containing 6-isopentenyladenosine (R01122, EC 2.5.1.75). Catalysed by tRNA dimethylallyltransferase: miaA (LVC68_05100).
Dimethylallyl diphosphate <=> 1-Hydroxy-2-methyl-2-butenyl 4-diphosphate. Dimethylallyl diphosphate + 2 Oxidized ferredoxin + H2O <=> 1-Hydroxy-2-methyl-2-butenyl 4-diphosphate + 2 Reduced ferredoxin + 2 H+ (R08210, EC 1.17.7.4). Catalysed by 4-hydroxy-3-methylbut-2-en-1-yl diphosphate reductase: ispH.
Menaquinone <=> Menaquinol. Menaquinone + H+ + NADH <=> Menaquinol + NAD+ (R02964, EC 1.6.5.2). Catalysed by NAD(P)H dehydrogenase (quinone): wrbA (LVC68_07950).
Isochorismate <=> Salicylate. Isochorismate <=> Salicylate + Pyruvate (R06602, EC 4.2.99.21). Catalysed by isochorismate pyruvate lyase: LVC68_01745.
Phylloquinol <=> Phylloquinone. Phylloquinone + NADH + H+ <=> Phylloquinol + NAD+ (R03816, EC 1.6.5.2). Catalysed by NAD(P)H dehydrogenase (quinone): wrbA.
L-Valine <=> 3-Methyl-2-oxobutanoic acid. L-Valine + Pyruvate <=> 3-Methyl-2-oxobutanoic acid + L-Alanine (R01215, EC 2.6.1.66). Catalysed by alanine-synthesizing transaminase: LVC68_11510.
2-Oxoglutarate <=> Succinyl-CoA. 2-Oxoglutarate + CoA + NAD+ <=> Succinyl-CoA + CO2 + NADH + H+ (R08549, EC 1.2.1.105). Catalysed by 2-oxoglutarate dehydrogenase E1 component: LVC68_06940; dihydrolipoyl dehydrogenase: lpdA, LVC68_10110; 2-oxoglutarate dehydrogenase E2 component (dihydrolipoamide succinyltransferase): odhB (LVC68_06945).
L-Glutamate <=> L-Glutamyl 5-phosphate. ATP + L-Glutamate <=> ADP + L-Glutamyl 5-phosphate (R00239, EC 2.7.2.11). Catalysed by glutamate 5-kinase: proB (LVC68_13130).
L-Glutamate <=> N-Acetyl-L-glutamate. Acetyl-CoA + L-Glutamate <=> CoA + N-Acetyl-L-glutamate (R00259, EC 2.3.1.1). Catalysed by glutamate N-acetyltransferase / amino-acid N-acetyltransferase: argJ (LVC68_13215); amino-acid N-acetyltransferase: argA (LVC68_06025).
N-Acetyl-L-glutamate <=> N-Acetyl-L-glutamate 5-phosphate. ATP + N-Acetyl-L-glutamate <=> ADP + N-Acetyl-L-glutamate 5-phosphate (R02649, EC 2.7.2.8). Catalysed by acetylglutamate kinase: argB (LVC68_14220).
Uroporphyrinogen I <=> Coproporphyrinogen I. Uroporphyrinogen I <=> Coproporphyrinogen I + 4 CO2 (R04972, EC 4.1.1.37). Catalysed by uroporphyrinogen decarboxylase: hemE.
Protoporphyrin <=> Magnesium protoporphyrin. ATP + Protoporphyrin + Magnesium cation + H2O <=> ADP + Orthophosphate + Magnesium protoporphyrin + 2 H+ (R03877, EC 6.6.1.1). Catalysed by magnesium chelatase subunit I: LVC68_05420.
Heme <=> Heme O. Heme + H2O + trans,trans-Farnesyl diphosphate <=> Heme O + Diphosphate (R07411, EC 2.5.1.141). Catalysed by heme o synthase: cyoE (LVC68_03545), cyoE (LVC68_05505).
Heme O <=> Heme A. Heme O + H2O + 2 Acceptor <=> Heme A + 2 Reduced acceptor (R07412, EC 1.17.99.9). Catalysed by heme a synthase: LVC68_03540.
Heme <=> Biliverdin-IX-delta. Heme + 3 Reduced acceptor + 3 Oxygen <=> Biliverdin-IX-delta + CO + Fe2+ + 3 Acceptor + 3 H2O (R11816, EC 1.14.99.58). Catalysed by heme oxygenase (biliverdin-IX-beta and delta-forming): LVC68_04625.
3-Phospho-D-glycerate <=> 3-Phospho-D-glyceroyl phosphate. ATP + 3-Phospho-D-glycerate <=> ADP + 3-Phospho-D-glyceroyl phosphate (R01512, EC 2.7.2.3). Catalysed by phosphoglycerate kinase: LVC68_00275.
3-Phospho-D-glycerate <=> 3-Phosphonooxypyruvate. 3-Phospho-D-glycerate + NAD+ <=> 3-Phosphonooxypyruvate + NADH + H+ (R01513, EC 1.1.1.95). Catalysed by D-3-phosphoglycerate dehydrogenase / 2-oxoglutarate reductase: LVC68_10435, serA (LVC68_13045).
L-Serine <=> Pyruvate. L-Serine <=> Pyruvate + Ammonia (R00220, EC 4.3.1.19). Catalysed by threonine dehydratase: ilvA (LVC68_13785), LVC68_15190, LVC68_16740.
L-Serine <=> O-Phospho-L-serine. O-Phospho-L-serine + H2O <=> L-Serine + Orthophosphate (R00582, EC 3.1.3.3). Catalysed by phosphoserine phosphatase: serB (LVC68_08105).
O-Phospho-L-serine <=> 3-Phosphonooxypyruvate. O-Phospho-L-serine + 2-Oxoglutarate <=> 3-Phosphonooxypyruvate + L-Glutamate (R04173, EC 2.6.1.52). Catalysed by phosphoserine aminotransferase: serC (LVC68_07310).
L-Cystathionine <=> L-Homocysteine. L-Cystathionine + H2O <=> L-Homocysteine + Ammonia + Pyruvate (R01286, EC 4.4.1.13). Catalysed by cysteine-S-conjugate beta-lyase: LVC68_10200.
L-Homocysteine <=> L-Methionine. 5-Methyltetrahydrofolate + L-Homocysteine <=> Tetrahydrofolate + L-Methionine (R00946, EC 2.1.1.13). Catalysed by 5-methyltetrahydrofolate--homocysteine methyltransferase: LVC68_00315, metH (LVC68_00635).
2-(2'-Methylthio)ethylmalic acid <=> 3-(2'-Methylthio)ethylmalic acid (R08620, EC 4.2.1.170). Catalysed by 3-isopropylmalate/(R)-2-methylmalate dehydratase large subunit: leuC.
2-Oxo-5-methylthiopentanoic acid <=> Homomethionine. 2-Oxo-5-methylthiopentanoic acid + L-Amino acid <=> Homomethionine + 2-Oxo acid (R08622, EC 2.6.1.-). Catalysed by branched-chain amino acid aminotransferase: LVC68_00855.
D-Glycerate <=> 2-Phospho-D-glycerate. D-Glycerate + ATP <=> 2-Phospho-D-glycerate + ADP (R08572, EC 2.7.1.165). Catalysed by glycerate 2-kinase: LVC68_12840.
2-Phospho-D-glycerate <=> Phosphoenolpyruvate. 2-Phospho-D-glycerate <=> Phosphoenolpyruvate + H2O (R00658, EC 4.2.1.11). Catalysed by enolase 1/2/3: eno (LVC68_04745).
2-Phospho-D-glycerate <=> 3-Phospho-D-glycerate (R01518, EC 5.4.2.11). Catalysed by 2,3-bisphosphoglycerate-dependent phosphoglycerate mutase: gpmA (LVC68_03645); 2,3-bisphosphoglycerate-dependent phosphoglycerate mutase: LVC68_02470.
Ammonia <=> L-Glutamine. L-Glutamine + H2O <=> L-Glutamate + Ammonia (R00256, EC 6.3.5.5). Catalysed by carbamoyl-phosphate synthase large subunit: carB, LVC68_14965; carbamoyl-phosphate synthase small subunit: carA.
L-Proline <=> (S)-1-Pyrroline-5-carboxylate. L-Proline + NAD+ <=> (S)-1-Pyrroline-5-carboxylate + NADH + H+ (R01248, EC 1.5.1.2). Catalysed by pyrroline-5-carboxylate reductase: proC (LVC68_01830).
L-Proline <=> (S)-1-Pyrroline-5-carboxylate. L-Proline + NADP+ <=> (S)-1-Pyrroline-5-carboxylate + NADPH + H+ (R01251, EC 1.5.1.2). Catalysed by pyrroline-5-carboxylate reductase: proC.
L-Proline <=> (S)-1-Pyrroline-5-carboxylate. L-Proline + Quinone <=> (S)-1-Pyrroline-5-carboxylate + Hydroquinone (R01253, EC 1.5.5.2). Catalysed by RHH-type transcriptional regulator, proline utilization regulon repressor / proline dehydrogenase / delta 1-pyrroline-5-carboxylate dehydrogenase: putA (LVC68_09915).
ATP + Glycerol <=> ADP + sn-Glycerol 3-phosphate (R00847, EC 2.7.1.30). Catalysed by glycerol kinase: glpK (LVC68_01835).
Links D-Glyceraldehyde and D-Glycerate. D-Glyceraldehyde + NAD+ + H2O <=> D-Glycerate + NADH + H+ (R01752, EC 1.2.1.3). Catalysed by aldehyde dehydrogenase (NAD+): LVC68_07075.
CDP-diacylglycerol <=> Phosphatidylserine. CDP-diacylglycerol + L-Serine <=> CMP + Phosphatidylserine (R01800, EC 2.7.8.8). Catalysed by CDP-diacylglycerol---serine O-phosphatidyltransferase: pssA (LVC68_07145), pssA (LVC68_16685).
Phosphatidylserine <=> Phosphatidylethanolamine. Phosphatidylserine <=> Phosphatidylethanolamine + CO2 (R02055, EC 4.1.1.65). Catalysed by phosphatidylserine decarboxylase: asd (LVC68_10525).
Phosphatidate <=> CDP-diacylglycerol. CTP + Phosphatidate <=> Diphosphate + CDP-diacylglycerol (R01799, EC 2.7.7.41). Catalysed by phosphatidate cytidylyltransferase: LVC68_07995.
Phosphatidate <=> 1-Acyl-sn-glycerol 3-phosphate. Phosphatidate + CoA <=> 1-Acyl-sn-glycerol 3-phosphate + Acyl-CoA (R02241, EC 2.3.1.51). Catalysed by 1-acyl-sn-glycerol-3-phosphate acyltransferase: LVC68_14560.
1,2-Diacyl-sn-glycerol <=> Phosphatidate. ATP + 1,2-Diacyl-sn-glycerol <=> ADP + Phosphatidate (R02240, EC 2.7.1.107). Catalysed by diacylglycerol kinase (ATP): LVC68_07105.
Phosphatidylcholine <=> (9Z,12Z,15Z)-Octadecatrienoic acid. Phosphatidylcholine + H2O <=> 1-Acyl-sn-glycero-3-phosphocholine + (9Z,12Z,15Z)-Octadecatrienoic acid (R07859, EC 3.1.1.4). Catalysed by phospholipase A1/A2: LVC68_15255.
Phosphatidylcholine <=> (9Z,12Z,15Z)-Octadecatrienoic acid. Phosphatidylcholine + H2O <=> 2-Acyl-sn-glycero-3-phosphocholine + (9Z,12Z,15Z)-Octadecatrienoic acid (R07860, EC 3.1.1.32). Catalysed by phospholipase A1/A2: LVC68_15255.
ADP <=> ATP. ATP + NDP <=> ADP + Nucleoside triphosphate (R00331, EC 2.7.4.6). Catalysed by nucleoside-diphosphate kinase: ndk (LVC68_10805).
L-Glutamate 5-semialdehyde <=> L-Glutamyl 5-phosphate. L-Glutamate 5-semialdehyde + Orthophosphate + NADP+ <=> L-Glutamyl 5-phosphate + NADPH + H+ (R03313, EC 1.2.1.41). Catalysed by glutamate-5-semialdehyde dehydrogenase: LVC68_15475.
N-Acetyl-L-glutamate 5-semialdehyde <=> N-Acetyl-L-glutamate 5-phosphate. N-Acetyl-L-glutamate 5-semialdehyde + Orthophosphate + NADP+ <=> N-Acetyl-L-glutamate 5-phosphate + NADPH + H+ (R03443, EC 1.2.1.38). Catalysed by N-acetyl-gamma-glutamyl-phosphate reductase: argC (LVC68_15640).
S-Adenosylmethioninamine + Putrescine <=> Spermidine. S-Adenosylmethioninamine + Putrescine <=> 5'-Methylthioadenosine + Spermidine (R01920, EC 2.5.1.16). Catalysed by spermidine synthase: speE (LVC68_13405), LVC68_16460.
sn-Glycerol 3-phosphate <=> Glycerone phosphate. sn-Glycerol 3-phosphate + NAD+ <=> Glycerone phosphate + NADH + H+ (R00842, EC 1.1.1.94). Catalysed by glycerol-3-phosphate dehydrogenase (NAD(P)+): LVC68_03665.
sn-Glycerol 3-phosphate <=> Glycerone phosphate. sn-Glycerol 3-phosphate + NADP+ <=> Glycerone phosphate + NADPH + H+ (R00844, EC 1.1.1.94). Catalysed by glycerol-3-phosphate dehydrogenase (NAD(P)+): LVC68_03665.
sn-Glycerol 3-phosphate <=> Glycerone phosphate. sn-Glycerol 3-phosphate + FAD <=> Glycerone phosphate + FADH2 (R00848, EC 1.1.5.3). Catalysed by glycerol-3-phosphate dehydrogenase: LVC68_01840.
sn-Glycerol 3-phosphate <=> 1-Acyl-sn-glycerol 3-phosphate. Acyl phosphate + sn-Glycerol 3-phosphate <=> 1-Acyl-sn-glycerol 3-phosphate + Orthophosphate (R12241, EC 2.3.1.275). Catalysed by acyl phosphate:glycerol-3-phosphate acyltransferase: plsY (LVC68_08185).
D-Ribulose 5-phosphate <=> D-Xylulose 5-phosphate (R01529, EC 5.1.3.1). Catalysed by ribulose-phosphate 3-epimerase: rpe (LVC68_01715).
2-Polyprenyl-6-methoxy-1,4-benzoquinone <=> 2-Polyprenyl-3-methyl-6-methoxy-1,4-benzoquinone. 2-Polyprenyl-6-methoxy-1,4-benzoquinone + S-Adenosyl-L-methionine <=> 2-Polyprenyl-3-methyl-6-methoxy-1,4-benzoquinone + S-Adenosyl-L-homocysteine (R08774). Catalysed by demethylmenaquinone methyltransferase / 2-methoxy-6-polyprenyl-1,4-benzoquinol methylase: LVC68_00425, ubiE.
D-Fructose 1,6-bisphosphate <=> Glycerone phosphate + D-Glyceraldehyde 3-phosphate (R01068, EC 4.1.2.13). Catalysed by fructose-bisphosphate aldolase, class II: fba (LVC68_16325).
D-Glyceraldehyde 3-phosphate <=> Glycerone phosphate (R01015, EC 5.3.1.1). Catalysed by triosephosphate isomerase (TIM): tpiA (LVC68_04470).
D-Glyceraldehyde 3-phosphate <=> 3-Phospho-D-glyceroyl phosphate. D-Glyceraldehyde 3-phosphate + Orthophosphate + NAD+ <=> 3-Phospho-D-glyceroyl phosphate + NADH + H+ (R01061, EC 1.2.1.12). Catalysed by glyceraldehyde 3-phosphate dehydrogenase (phosphorylating): gap (LVC68_16250).
D-Glyceraldehyde 3-phosphate + D-Fructose 6-phosphate <=> D-Erythrose 4-phosphate + D-Xylulose 5-phosphate. D-Fructose 6-phosphate + D-Glyceraldehyde 3-phosphate <=> D-Erythrose 4-phosphate + D-Xylulose 5-phosphate (R01067, EC 2.2.1.1). Catalysed by transketolase: tkt (LVC68_16265).
D-Glyceraldehyde 3-phosphate + Sedoheptulose 7-phosphate <=> D-Xylulose 5-phosphate + D-Ribose 5-phosphate. Sedoheptulose 7-phosphate + D-Glyceraldehyde 3-phosphate <=> D-Ribose 5-phosphate + D-Xylulose 5-phosphate (R01641, EC 2.2.1.1). Catalysed by transketolase: tkt.
D-Ribose 5-phosphate <=> 5-Phospho-alpha-D-ribose 1-diphosphate. ATP + D-Ribose 5-phosphate <=> AMP + 5-Phospho-alpha-D-ribose 1-diphosphate (R01049, EC 2.7.6.1). Catalysed by ribose-phosphate pyrophosphokinase: LVC68_04320.
D-Ribose 5-phosphate <=> D-Ribulose 5-phosphate (R01056, EC 5.3.1.6). Catalysed by ribose 5-phosphate isomerase A: rpiA (LVC68_07830).
D-Glyceraldehyde 3-phosphate + Sedoheptulose 7-phosphate <=> D-Erythrose 4-phosphate + D-Fructose 6-phosphate. Sedoheptulose 7-phosphate + D-Glyceraldehyde 3-phosphate <=> D-Erythrose 4-phosphate + D-Fructose 6-phosphate (R08575, EC 2.2.1.2). Catalysed by transaldolase: tal (LVC68_13715).
D-Fructose 6-phosphate <=> D-Fructose 1,6-bisphosphate. D-Fructose 1,6-bisphosphate + H2O <=> D-Fructose 6-phosphate + Orthophosphate (R00762, EC 3.1.3.11). Catalysed by fructose-1,6-bisphosphatase I: LVC68_08125.
L-2-Aminoadipate <=> 2-Oxoadipate. L-2-Aminoadipate + 2-Oxoglutarate <=> 2-Oxoadipate + L-Glutamate (R01939, EC 2.6.1.39). Catalysed by 2-aminoadipate transaminase: LVC68_08060, LVC68_15180.
2-Oxoadipate <=> Glutaryl-CoA. 2-Oxoadipate + CoA + NAD+ <=> Glutaryl-CoA + CO2 + NADH + H+ (R01933, EC 1.2.1.-). Catalysed by dihydrolipoyl dehydrogenase: lpdA, LVC68_10110; 2-oxoglutarate dehydrogenase E2 component (dihydrolipoamide succinyltransferase): odhB.
Glutaryl-CoA <=> Crotonoyl-CoA. Glutaryl-CoA + Electron-transferring flavoprotein <=> Crotonoyl-CoA + Reduced electron-transferring flavoprotein + CO2 (R02488, EC 1.3.8.6). Catalysed by glutaryl-CoA dehydrogenase: LVC68_12595.
Indole <=> L-Tryptophan. L-Serine + Indole <=> L-Tryptophan + H2O (R00674, EC 4.2.1.20). Catalysed by tryptophan synthase alpha chain: trpA; tryptophan synthase beta chain: trpB.
S-Adenosyl-L-methionine <=> S-Adenosylmethioninamine. S-Adenosyl-L-methionine + H+ <=> S-Adenosylmethioninamine + CO2 (R00178, EC 4.1.1.50). Catalysed by S-adenosylmethionine decarboxylase: speD (LVC68_13400).
meso-2,6-Diaminoheptanedioate <=> L-2-Amino-6-oxoheptanedioate. meso-2,6-Diaminoheptanedioate + NADP+ + H2O <=> L-2-Amino-6-oxoheptanedioate + Ammonia + NADPH + H+ (R02755, EC 1.4.1.16). Catalysed by diaminopimelate dehydrogenase: LVC68_06495.
L-Arginine <=> Urea + L-Ornithine. L-Arginine + H2O <=> L-Ornithine + Urea (R00551, EC 3.5.3.1). Catalysed by arginase: rocF (LVC68_01130).
L-Arginine <=> Agmatine. L-Arginine <=> Agmatine + CO2 (R00566, EC 4.1.1.19). Catalysed by arginine decarboxylase: LVC68_06865.
Propanoyl-CoA <=> (S)-Methylmalonyl-CoA. ATP + Propanoyl-CoA + HCO3- <=> ADP + Orthophosphate + (S)-Methylmalonyl-CoA (R01859, EC 6.4.1.3). Catalysed by propionyl-CoA carboxylase alpha subunit: LVC68_08790; propionyl-CoA carboxylase beta subunit: LVC68_08795; acetyl-CoA/propionyl-CoA/long-chain acyl-CoA carboxylase, biotin carboxylase, biotin carboxyl carrier protein: LVC68_04735.
Prephenate <=> 3-(4-Hydroxyphenyl)pyruvate. Prephenate + NAD+ <=> 3-(4-Hydroxyphenyl)pyruvate + CO2 + NADH + H+ (R01728, EC 1.3.1.12). Catalysed by prephenate dehydrogenase: LVC68_07300.
Isocitrate <=> Oxalosuccinate. Isocitrate + NADP+ <=> Oxalosuccinate + NADPH + H+ (R01899, EC 1.1.1.42). Catalysed by isocitrate dehydrogenase: icd (LVC68_10330), LVC68_10340.
Oxalosuccinate <=> 2-Oxoglutarate. Oxalosuccinate <=> 2-Oxoglutarate + CO2 (R00268, EC 1.1.1.42). Catalysed by isocitrate dehydrogenase: icd, LVC68_10340.
(S)-Malate <=> Fumarate. (S)-Malate <=> Fumarate + H2O (R01082, EC 4.2.1.2). Catalysed by fumarate hydratase, class I: LVC68_12960; fumarate hydratase, class II: fumC (LVC68_12955).
alpha-D-Glucose 6-phosphate <=> beta-D-Glucose 6-phosphate (R02739, EC 5.3.1.9). Catalysed by glucose-6-phosphate isomerase: pgi (LVC68_13710).
beta-D-Glucose 6-phosphate <=> D-Glucono-1,5-lactone 6-phosphate. beta-D-Glucose 6-phosphate + NADP+ <=> D-Glucono-1,5-lactone 6-phosphate + NADPH + H+ (R02736, EC 1.1.1.363, 1.1.1.49). Catalysed by glucose-6-phosphate 1-dehydrogenase: zwf (LVC68_13720).
beta-D-Glucose 6-phosphate <=> D-Glucono-1,5-lactone 6-phosphate. beta-D-Glucose 6-phosphate + NAD+ <=> D-Glucono-1,5-lactone 6-phosphate + NADH + H+ (R10907, EC 1.1.1.363). Catalysed by glucose-6-phosphate 1-dehydrogenase: zwf.
alpha-D-Glucose 6-phosphate <=> beta-D-Fructose 6-phosphate (R02740, EC 5.3.1.9). Catalysed by glucose-6-phosphate isomerase: pgi.
alpha-D-Glucose 6-phosphate <=> D-Fructose 6-phosphate (R13199, EC 5.3.1.9). Catalysed by glucose-6-phosphate isomerase: pgi.
D-Glucose 6-phosphate <=> D-Glucose. ATP + D-Glucose <=> ADP + D-Glucose 6-phosphate (R00299, EC 2.7.1.2). Catalysed by glucokinase: LVC68_02520.
D-Glucose 6-phosphate <=> D-Fructose 6-phosphate (R00771, EC 5.3.1.9). Catalysed by glucose-6-phosphate isomerase: pgi.
1D-myo-Inositol 3-phosphate <=> myo-Inositol. 1D-myo-Inositol 3-phosphate + H2O <=> myo-Inositol + Orthophosphate (R01187, EC 3.1.3.25). Catalysed by myo-inositol-1(or 4)-monophosphatase: LVC68_12440.
L-Homoserine <=> O-Succinyl-L-homoserine. Succinyl-CoA + L-Homoserine <=> CoA + O-Succinyl-L-homoserine (R01777, EC 2.3.1.46). Catalysed by homoserine O-acetyltransferase/O-succinyltransferase: LVC68_16010.
Succinate <=> Succinyl-CoA. ATP + Succinate + CoA <=> ADP + Orthophosphate + Succinyl-CoA (R00405, EC 6.2.1.5). Catalysed by succinyl-CoA synthetase alpha subunit: sucD (LVC68_15650); succinyl-CoA synthetase beta subunit: sucC (LVC68_15645).
Succinate <=> Fumarate. Quinone + Succinate <=> Hydroquinone + Fumarate (R02164, EC 1.3.5.1). Catalysed by succinate dehydrogenase flavoprotein subunit: sdhA (LVC68_06265); succinate dehydrogenase iron-sulfur subunit: LVC68_06260; succinate dehydrogenase cytochrome b subunit: sdhC (LVC68_06275); succinate dehydrogenase membrane anchor subunit: sdhD (LVC68_06270).
L-Threonine <=> 2-Oxobutanoate. L-Threonine <=> 2-Oxobutanoate + Ammonia (R00996, EC 4.3.1.19). Catalysed by threonine dehydratase: ilvA, LVC68_15190, LVC68_16740.
beta-Citronellol <=> (R)-(+)-Citronellal. beta-Citronellol + NAD+ <=> (R)-(+)-Citronellal + NADH + H+ (R10125, EC 1.1.1.-). Catalysed by citronellol/citronellal dehydrogenase: LVC68_04880.
Fe-coproporphyrin III <=> Coproporphyrin III. Fe-coproporphyrin III + 2 H+ <=> Coproporphyrin III + Fe2+ (R11329, EC 4.99.1.9). Catalysed by protoporphyrin/coproporphyrin ferrochelatase: hemH.
Aminofructose 6-phosphate <=> Iminoerythrose 4-phosphate. Aminofructose 6-phosphate + D-Ribose 5-phosphate <=> Iminoerythrose 4-phosphate + Sedoheptulose 7-phosphate (R06590, EC 2.2.1.1). Catalysed by transketolase: tkt.
AMP <=> ADP. ATP + AMP <=> 2 ADP (R00127, EC 2.7.4.3). Catalysed by adenylate kinase: adk (LVC68_10380).
IMP <=> 1-(5'-Phosphoribosyl)-5-formamido-4-imidazolecarboxamide. IMP + H2O <=> 1-(5'-Phosphoribosyl)-5-formamido-4-imidazolecarboxamide (R01127, EC 3.5.4.10). Catalysed by phosphoribosylaminoimidazolecarboxamide formyltransferase / IMP cyclohydrolase: purH (LVC68_03320).
IMP <=> Xanthosine 5'-phosphate. IMP + NAD+ + H2O <=> Xanthosine 5'-phosphate + NADH + H+ (R01130, EC 1.1.1.205). Catalysed by IMP dehydrogenase: guaB (LVC68_10005).
Xanthosine 5'-phosphate <=> Xanthosine. Xanthosine 5'-phosphate + H2O <=> Xanthosine + Orthophosphate (R02719, EC 3.1.3.5). Catalysed by 5'-nucleotidase: LVC68_13875; 5'/3'-nucleotidase: surE (LVC68_10835); 5'-nucleotidase / UDP-sugar diphosphatase: LVC68_13735.
Xanthosine <=> Xanthine. Xanthosine + Orthophosphate <=> Xanthine + alpha-D-Ribose 1-phosphate (R02297, EC 2.4.2.1). Catalysed by purine/pyrimidine-nucleoside phosphorylase: LVC68_09655.
L-Asparagine <=> L-Aspartate. L-Asparagine + H2O <=> L-Aspartate + Ammonia (R00485, EC 3.5.1.1). Catalysed by L-asparaginase: LVC68_10385.
Sulfate <=> Adenylyl sulfate. ATP + Sulfate <=> Diphosphate + Adenylyl sulfate (R00529, EC 2.7.7.4). Catalysed by sulfate adenylyltransferase subunit 1: LVC68_12335; sulfate adenylyltransferase subunit 2: cysD (LVC68_12330).
Ethanol <=> Acetaldehyde. Ethanol + NAD+ <=> Acetaldehyde + NADH + H+ (R00754, EC 1.1.1.1). Catalysed by S-(hydroxymethyl)glutathione dehydrogenase / alcohol dehydrogenase: LVC68_06245; alcohol dehydrogenase, propanol-preferring: LVC68_08075.
5-Phosphoribosylamine <=> 5-Phospho-alpha-D-ribose 1-diphosphate. 5-Phosphoribosylamine + Diphosphate + L-Glutamate <=> L-Glutamine + 5-Phospho-alpha-D-ribose 1-diphosphate + H2O (R01072, EC 2.4.2.14). Catalysed by amidophosphoribosyltransferase: purF (LVC68_09625).
L-Leucine <=> 4-Methyl-2-oxopentanoate. L-Leucine + 2-Oxoglutarate <=> 4-Methyl-2-oxopentanoate + L-Glutamate (R01090, EC 2.6.1.42). Catalysed by branched-chain amino acid aminotransferase: LVC68_00855.
Butanoyl-CoA <=> Crotonoyl-CoA. Butanoyl-CoA + FAD <=> FADH2 + Crotonoyl-CoA (R01175, EC 1.3.8.1, 1.3.8.7). Catalysed by butyryl-CoA dehydrogenase: LVC68_02615; acyl-CoA dehydrogenase: LVC68_00325, LVC68_00525, LVC68_04885, LVC68_07170, LVC68_16675.
beta-D-Glucose <=> beta-D-Glucose 6-phosphate. ATP + beta-D-Glucose <=> ADP + beta-D-Glucose 6-phosphate (R01600, EC 2.7.1.2). Catalysed by glucokinase: LVC68_02520.
Apo-[acyl-carrier protein] <=> Acyl-carrier protein. CoA + Apo-[acyl-carrier protein] <=> Adenosine 3',5'-bisphosphate + Acyl-carrier protein (R01625, EC 2.7.8.7). Catalysed by holo-[acyl-carrier protein] synthase: acpS (LVC68_11775).
alpha-D-Glucose <=> alpha-D-Glucose 6-phosphate. ATP + alpha-D-Glucose <=> ADP + alpha-D-Glucose 6-phosphate (R01786, EC 2.7.1.2). Catalysed by glucokinase: LVC68_02520.
(S)-3-Hydroxybutanoyl-CoA <=> Acetoacetyl-CoA. (S)-3-Hydroxybutanoyl-CoA + NAD+ <=> Acetoacetyl-CoA + NADH + H+ (R01975, EC 1.1.1.35). Catalysed by 3-hydroxyacyl-CoA dehydrogenase / enoyl-CoA hydratase / 3-hydroxybutyryl-CoA epimerase: LVC68_04915.
N-Acetylornithine <=> N-Acetyl-L-glutamate 5-semialdehyde. N-Acetylornithine + 2-Oxoglutarate <=> N-Acetyl-L-glutamate 5-semialdehyde + L-Glutamate (R02283, EC 2.6.1.11). Catalysed by acetylornithine/N-succinyldiaminopimelate aminotransferase: LVC68_12685.
(S)-3-Hydroxybutanoyl-CoA <=> Crotonoyl-CoA. (S)-3-Hydroxybutanoyl-CoA <=> Crotonoyl-CoA + H2O (R03026, EC 4.2.1.17). Catalysed by enoyl-CoA hydratase: LVC68_03265; 3-hydroxyacyl-CoA dehydrogenase / enoyl-CoA hydratase / 3-hydroxybutyryl-CoA epimerase: LVC68_04915.
(S)-2-Methylbutanoyl-CoA <=> 2-Methylbut-2-enoyl-CoA. (S)-2-Methylbutanoyl-CoA + Acceptor <=> 2-Methylbut-2-enoyl-CoA + Reduced acceptor (R03172, EC 1.3.8.1, 1.3.8.7). Catalysed by butyryl-CoA dehydrogenase: LVC68_02615; acyl-CoA dehydrogenase: LVC68_00325, LVC68_00525, LVC68_04885, LVC68_07170, LVC68_16675.
Links (S)-2-Methylbutanoyl-CoA and CoA. (S)-2-Methylbutanoyl-CoA + Enzyme N6-(dihydrolipoyl)lysine <=> CoA + [Dihydrolipoyllysine-residue (2-methylpropanoyl)transferase] S-(2-methylbutanoyl)dihydrolipoyllysine (R03174, EC 2.3.1.168). Catalysed by 2-oxoisovalerate dehydrogenase E2 component (dihydrolipoyl transacylase): LVC68_14610.
5-Phosphoribosylamine <=> 5'-Phosphoribosylglycinamide. ATP + 5-Phosphoribosylamine + Glycine <=> ADP + Orthophosphate + 5'-Phosphoribosylglycinamide (R04144, EC 6.3.4.13). Catalysed by phosphoribosylamine---glycine ligase: purD (LVC68_07030).
5'-Phosphoribosylglycinamide <=> 5'-Phosphoribosyl-N-formylglycinamide. 10-Formyltetrahydrofolate + 5'-Phosphoribosylglycinamide <=> Tetrahydrofolate + 5'-Phosphoribosyl-N-formylglycinamide (R04325, EC 2.1.2.2). Catalysed by phosphoribosylglycinamide formyltransferase 1: purN (LVC68_05380).
5'-Phosphoribosyl-N-formylglycinamide <=> 2-(Formamido)-N1-(5'-phosphoribosyl)acetamidine. ATP + 5'-Phosphoribosyl-N-formylglycinamide + L-Glutamine + H2O <=> ADP + Orthophosphate + 2-(Formamido)-N1-(5'-phosphoribosyl)acetamidine + L-Glutamate (R04463, EC 6.3.5.3). Catalysed by phosphoribosylformylglycinamidine synthase: purL (LVC68_10300).
2-(Formamido)-N1-(5'-phosphoribosyl)acetamidine <=> Aminoimidazole ribotide. ATP + 2-(Formamido)-N1-(5'-phosphoribosyl)acetamidine <=> ADP + Orthophosphate + Aminoimidazole ribotide (R04208, EC 6.3.3.1). Catalysed by phosphoribosylformylglycinamidine cyclo-ligase: purM (LVC68_12650).
Aminoimidazole ribotide <=> 5-Carboxyamino-1-(5-phospho-D-ribosyl)imidazole. ATP + Aminoimidazole ribotide + HCO3- <=> ADP + Orthophosphate + 5-Carboxyamino-1-(5-phospho-D-ribosyl)imidazole (R07404, EC 6.3.4.18). Catalysed by 5-(carboxyamino)imidazole ribonucleotide synthase: LVC68_15575.
5-Carboxyamino-1-(5-phospho-D-ribosyl)imidazole <=> 1-(5-Phospho-D-ribosyl)-5-amino-4-imidazolecarboxylate (R07405, EC 5.4.99.18). Catalysed by 5-(carboxyamino)imidazole ribonucleotide mutase: purE (LVC68_15570).
1-(5-Phospho-D-ribosyl)-5-amino-4-imidazolecarboxylate <=> 1-(5'-Phosphoribosyl)-5-amino-4-(N-succinocarboxamide)-imidazole. ATP + 1-(5-Phospho-D-ribosyl)-5-amino-4-imidazolecarboxylate + L-Aspartate <=> ADP + Orthophosphate + 1-(5'-Phosphoribosyl)-5-amino-4-(N-succinocarboxamide)-imidazole (R04591, EC 6.3.2.6). Catalysed by phosphoribosylaminoimidazole-succinocarboxamide synthase: LVC68_15560.
1-(5'-Phosphoribosyl)-5-amino-4-(N-succinocarboxamide)-imidazole <=> 1-(5'-Phosphoribosyl)-5-amino-4-imidazolecarboxamide. 1-(5'-Phosphoribosyl)-5-amino-4-(N-succinocarboxamide)-imidazole <=> Fumarate + 1-(5'-Phosphoribosyl)-5-amino-4-imidazolecarboxamide (R04559, EC 4.3.2.2). Catalysed by adenylosuccinate lyase: purB (LVC68_15780).
1-(5'-Phosphoribosyl)-5-amino-4-imidazolecarboxamide <=> 1-(5'-Phosphoribosyl)-5-formamido-4-imidazolecarboxamide. 10-Formyltetrahydrofolate + 1-(5'-Phosphoribosyl)-5-amino-4-imidazolecarboxamide <=> Tetrahydrofolate + 1-(5'-Phosphoribosyl)-5-formamido-4-imidazolecarboxamide (R04560, EC 2.1.2.3). Catalysed by phosphoribosylaminoimidazolecarboxamide formyltransferase / IMP cyclohydrolase: purH.
(2S,3S)-3-Hydroxy-2-methylbutanoyl-CoA <=> 2-Methylacetoacetyl-CoA. (2S,3S)-3-Hydroxy-2-methylbutanoyl-CoA + NAD+ <=> 2-Methylacetoacetyl-CoA + NADH + H+ (R04203, EC 1.1.1.35). Catalysed by 3-hydroxyacyl-CoA dehydrogenase / enoyl-CoA hydratase / 3-hydroxybutyryl-CoA epimerase: LVC68_04915.
(2S,3S)-3-Hydroxy-2-methylbutanoyl-CoA <=> 2-Methylbut-2-enoyl-CoA. (2S,3S)-3-Hydroxy-2-methylbutanoyl-CoA <=> 2-Methylbut-2-enoyl-CoA + H2O (R04204, EC 4.2.1.17). Catalysed by enoyl-CoA hydratase: LVC68_03265; 3-hydroxyacyl-CoA dehydrogenase / enoyl-CoA hydratase / 3-hydroxybutyryl-CoA epimerase: LVC68_04915.
2-Octaprenyl-6-methoxy-1,4-benzoquinone <=> 2-Octaprenyl-3-methyl-6-methoxy-1,4-benzoquinone. 2-Octaprenyl-6-methoxy-1,4-benzoquinone + S-Adenosyl-L-methionine <=> 2-Octaprenyl-3-methyl-6-methoxy-1,4-benzoquinone + S-Adenosyl-L-homocysteine (R04990). Catalysed by demethylmenaquinone methyltransferase / 2-methoxy-6-polyprenyl-1,4-benzoquinol methylase: LVC68_00425, ubiE.
2-Octaprenyl-3-methyl-5-hydroxy-6-methoxy-1,4-benzoquinone <=> Ubiquinone-8. 2-Octaprenyl-3-methyl-5-hydroxy-6-methoxy-1,4-benzoquinone + S-Adenosyl-L-methionine <=> Ubiquinone-8 + S-Adenosyl-L-homocysteine (R05614, EC 2.1.1.64). Catalysed by 2-polyprenyl-6-hydroxyphenyl methylase / 3-demethylubiquinone-9 3-methyltransferase: ubiG.
Very-long-chain acyl-CoA <=> Very-long-chain alpha-carboxyacyl-CoA. ATP + Very-long-chain acyl-CoA + HCO3- <=> ADP + Orthophosphate + Very-long-chain alpha-carboxyacyl-CoA (R13256, EC 6.4.1.-). Catalysed by acetyl-CoA/propionyl-CoA/long-chain acyl-CoA carboxylase, biotin carboxylase, biotin carboxyl carrier protein: LVC68_04735.
Dihydro-heme d1 <=> Heme d1. Dihydro-heme d1 + Acceptor <=> Heme d1 + Reduced acceptor (R12698). Catalysed by dihydro-heme d1 dehydrogenase: LVC68_07645.
UDP-glucose <=> D-Glucose 1-phosphate. UTP + D-Glucose 1-phosphate <=> Diphosphate + UDP-glucose (R00289, EC 2.7.7.9). Catalysed by UTP--glucose-1-phosphate uridylyltransferase: galU (LVC68_12525).
UDP-glucose <=> alpha,alpha'-Trehalose 6-phosphate. UDP-glucose + alpha-D-Glucose 6-phosphate <=> UDP + alpha,alpha'-Trehalose 6-phosphate (R02737, EC 2.4.1.15). Catalysed by trehalose 6-phosphate synthase: LVC68_02525.
alpha,alpha'-Trehalose 6-phosphate <=> alpha,alpha-Trehalose. alpha,alpha'-Trehalose 6-phosphate + H2O <=> alpha,alpha-Trehalose + Orthophosphate (R02778, EC 3.1.3.12). Catalysed by trehalose 6-phosphate phosphatase: otsB (LVC68_02535).
(S)-3-Methyl-2-oxopentanoic acid + Enzyme N6-(lipoyl)lysine <=> [Dihydrolipoyllysine-residue (2-methylpropanoyl)transferase] S-(2-methylbutanoyl)dihydrolipoyllysine + CO2 (R04225, EC 1.2.4.4). Catalysed by 2-oxoisovalerate dehydrogenase E1 component subunit alpha: LVC68_14620; 2-oxoisovalerate dehydrogenase E1 component subunit beta: LVC68_14615.
Prephytoene diphosphate <=> all-trans-Phytoene + Diphosphate (R07270, EC 2.5.1.32). Catalysed by 15-cis-phytoene synthase: hpnD.
Enzyme N6-(dihydrolipoyl)lysine + NAD+ <=> Enzyme N6-(lipoyl)lysine + NADH + H+ (R07618, EC 1.8.1.4). Catalysed by dihydrolipoyl dehydrogenase: lpdA, LVC68_10110.

Other genes on the map
plsX (LVC68_11860): phosphate acyltransferase PlsX [K03621; EC 2.3.1.274]

The pathway described above: Biosynthesis of secondary metabolites - Melaminivora jejuensis
KEGG pathway mje01110

Modules complete in this genome
Valine/isoleucine biosynthesis, pyruvate => valine / 2-oxobutanoate => isoleucine (M00019)
Shikimate pathway, phosphoenolpyruvate + erythrose-4P => chorismate (M00022)
Tryptophan biosynthesis, chorismate => tryptophan (M00023)
Phenylalanine biosynthesis, chorismate => phenylpyruvate => phenylalanine (M00024)
Histidine biosynthesis, PRPP => histidine (M00026)
Glyoxylate cycle (M00012)
Threonine biosynthesis, aspartate => homoserine => threonine (M00018)
Heme biosynthesis, plants and bacteria, glutamate => heme (M00121)
Leucine biosynthesis, 2-oxoisovalerate => 2-oxoisocaproate (M00432)
dTDP-L-Rha biosynthesis, Glc-1P => dTDP-L-Rha (M00793)

Related pathways
Glycolysis / Gluconeogenesis; Citrate cycle (TCA cycle); Pentose phosphate pathway; Mycolic acid biosynthesis; Ubiquinone and other terpenoid-quinone biosynthesis; Arginine biosynthesis; Purine metabolism; Alanine, aspartate and glutamate metabolism; Glycine, serine and threonine metabolism; Monobactam biosynthesis; Cysteine and methionine metabolism; Valine, leucine and isoleucine degradation; Valine, leucine and isoleucine biosynthesis; Lysine biosynthesis; Carbapenem biosynthesis; Histidine metabolism; Tryptophan metabolism; Phenylalanine, tyrosine and tryptophan biosynthesis; Novobiocin biosynthesis; Cyanoamino acid metabolism; Starch and sucrose metabolism; Streptomycin biosynthesis; Polyketide sugar unit biosynthesis; Acarbose and validamycin biosynthesis; Glycerophospholipid metabolism; alpha-Linolenic acid metabolism; Glyoxylate and dicarboxylate metabolism; Butanoate metabolism; Riboflavin metabolism; Pantothenate and CoA biosynthesis; Porphyrin metabolism; Terpenoid backbone biosynthesis; Carotenoid biosynthesis; Biosynthesis of various plant secondary metabolites; Biosynthesis of vancomycin group antibiotics
